Miscellaneous in Salmonella enterica subsp enterica serovar Typhi str Ty2
Subsystem of AGORA2 Salmonella enterica subsp enterica serovar Typhi str Ty2, a genome-scale metabolic model of Salmonella enterica subsp enterica serovar Typhi str Ty2, version 2.01. It holds 17 reactions and 26 genes.

- ADP + beta-L-Aldose 1-phosphate <-> ADP-aldose + hydrogenphosphate in the cytosol. ADP:alpha-D-aldose-1-phosphate adenylyltransferase, encoded by WP_001092273.1.
- Amide + Water <-> R total + Ammonium in the cytosol. Amide hydrolase, encoded by WP_000800208.1 or T_RS17805.
- 2,3-bisphosphonato-D-glycerate(5-) + ATP + proton <-> ADP + Cyclic 2,3-bisphospho-D-glycerate + hydrogenphosphate in the cytosol. cyclic 2,3-diphosphoglycerate synthase, encoded by T_RS14350 or WP_001219244.1.
- L-arginine + Glyceraldehyde 3-phosphate <-> proton + L-N2-(2-Carboxyethyl)arginine + hydrogenphosphate in the cytosol. D-Glyceraldehyde 3-phosphate phosphatase, encoded by WP_000357288.1 or T_RS16350.
- Carbon dioxide + Water <-> proton + Bicarbonate in the cytosol. Carboxylic Acid Dissociation (EC 4.2.1.1), encoded by T_RS00885 or WP_000651585.1.
- Peptidylproline-(Omega=0) <-> Peptidylproline-(Omega=180) in the cytosol. Peptidylproline Cis-Trans-Isomerase (EC 5.2.1.8), encoded by WP_000861345.1.
- N-Substituted-Aminoacyl-tRNA + Water -> N-Substituted-Amino-Acid + tRNA in the cytosol. Aminoacyl-tRNA Aminoacylhydrolase (EC 3.1.1.29), encoded by T_RS16965.
- Peptide-2-[3-Carboxy-3-(Methylammonio)Propyl]-L-Histidine + S-Adenosyl-L-homocysteine + proton <-> Peptide-2-(3-Carboxy-3-Aminopropyl)-L-Histidine + S-Adenosyl-L-methionine in the cytosol. S-Adenosyl-L-Methionine:2- (3-Carboxy-3-Aminopropyl)-L-Histidine Methyltransferase (EC 2.1.1.98), encoded by WP_000068738.1.
- 2-Oxocarboxylate + proton <-> Aldehyde + Carbon dioxide in the cytosol. 2-Oxo-acid carboxy-lyase, encoded by T_RS02290.
- Primary alcohol + Nicotinamide adenine dinucleotide <-> Aldehyde + proton + Nicotinamide adenine dinucleotide - reduced in the cytosol. primary_alcohol:NAD+ oxidoreductase, encoded by T_RS07550 or WP_000787713.1 or WP_000864933.1 or T_RS08455.
- 2-Hydroxymethylnaphthalene + Nicotinamide adenine dinucleotide <-> 2-Naphthaldehyde + proton + Nicotinamide adenine dinucleotide - reduced in the cytosol. alcohol:NAD+ oxidoreductase, encoded by T_RS07550 or WP_000787713.1 or WP_000864933.1 or T_RS08455.
- 1-Hydroxymethylnaphthalene + Nicotinamide adenine dinucleotide <-> 1-Naphthaldehyde + proton + Nicotinamide adenine dinucleotide - reduced in the cytosol. alcohol:NAD+ oxidoreductase, encoded by T_RS07550 or WP_000787713.1 or T_RS08455 or WP_000864933.1.
- Water + Phosphate monoester <-> proton + alcohol + hydrogenphosphate in the cytosol. Orthophosphoric-monoester phosphohydrolase (alkaline optimum), encoded by WP_000985571.1 or WP_000217910.1.
- Nicotinamide adenine dinucleotide + Peptide diphthamide <-> proton + Nicotinamide + Peptide N-(ADP-D-ribosyl)diphthamide in the cytosol. NAD+:peptide-diphthamide N-(ADP-D-ribosyl)transferase, encoded by WP_000477838.1 or T_RS23455.
- [Acetyl-CoA carboxylase] phosphate + Water <-> [Acetyl-CoA carboxylase] + proton + hydrogenphosphate in the cytosol. [Acetyl-CoA carboxylase] phosphate phosphohydrolase, encoded by WP_000482225.1.
- Hydrogen peroxide + methanol -> formaldehyde + 2 Water in the cytosol. Peroxidase (Multiple Substrates) (EC 1.11.1.21, 1.11.1.6, 1.11.1.7), encoded by (T_RS06125 or T_RS17835 or WP_000019093.1) or (T_RS17835 or WP_000244731.1).
- Secondary alcohol + Nicotinamide adenine dinucleotide <-> proton + Ketone + Nicotinamide adenine dinucleotide - reduced in the cytosol. Secondary_alcohol:NAD+ oxidoreductase, encoded by WP_000787713.1 or WP_000864933.1 or T_RS08455 or T_RS07550.